Nucleotide metabolism - Escherichia coli O111:H- 11128 (EHEC)
KEGG pathway eoi01232
Organism: Escherichia coli O111:H- 11128 (EHEC) (Prokaryotes > Bacteria > Enterobacteria > Escherichia)
The steps and any description are KEGG's general ones. This genome's genes are matched to them by orthology.
Class: Pathway map

Deoxyribonucleotide biosynthesis, ADP/GDP/CDP/UDP => dATP/dGTP/dCTP/dUTP (module M00053, complete in this genome)
1) ADP => dADP. dADP + Thioredoxin disulfide + H2O <=> Thioredoxin + ADP (R02017, EC 1.17.4.1). Catalysed by ribonucleoside-diphosphate reductase alpha chain: nrdA (ECO111_2986), nrdE (ECO111_3399); ribonucleoside-diphosphate reductase beta chain: nrdB (ECO111_2987), nrdF (ECO111_3400).
2) dADP <=> dATP. ATP + dADP <=> ADP + dATP (R01137, EC 2.7.4.6). Catalysed by nucleoside-diphosphate kinase: ndk (ECO111_3242).
3) New starting compound: GDP => dGDP. dGDP + Thioredoxin disulfide + H2O <=> GDP + Thioredoxin (R02019, EC 1.17.4.1). Catalysed by ribonucleoside-diphosphate reductase alpha chain: nrdA, nrdE; ribonucleoside-diphosphate reductase beta chain: nrdB, nrdF.
4) dGDP <=> dGTP. ATP + dGDP <=> ADP + dGTP (R01857, EC 2.7.4.6). Catalysed by nucleoside-diphosphate kinase: ndk.
5) New starting compound: CDP => dCDP. dCDP + Thioredoxin disulfide + H2O <=> Thioredoxin + CDP (R02024, EC 1.17.4.1). Catalysed by ribonucleoside-diphosphate reductase alpha chain: nrdA, nrdE; ribonucleoside-diphosphate reductase beta chain: nrdB, nrdF.
6) dCDP <=> dCTP. ATP + dCDP <=> ADP + dCTP (R02326, EC 2.7.4.6). Catalysed by nucleoside-diphosphate kinase: ndk.
7) New starting compound: UDP <=> dUDP. dUDP + Thioredoxin disulfide + H2O <=> Thioredoxin + UDP (R02018, EC 1.17.4.1). Catalysed by ribonucleoside-diphosphate reductase alpha chain: nrdA, nrdE; ribonucleoside-diphosphate reductase beta chain: nrdB, nrdF.
8) dUDP <=> dUTP. ATP + dUDP <=> ADP + dUTP (R02331, EC 2.7.4.6). Catalysed by nucleoside-diphosphate kinase: ndk.

Pyrimidine deoxyribonucleotide biosynthesis, UDP => dTTP (module M00938, complete in this genome)
1) UDP <=> dUDP. Reaction R02018 (nrdA, nrdE, nrdB, nrdF), as in step 7 of module M00053.
2) dUDP <=> dUTP. Reaction R02331 (ndk), as in step 8 of module M00053.
3) dUTP => dUMP. dUTP + H2O <=> dUMP + Diphosphate (R02100, EC 3.6.1.23). Catalysed by dUTP diphosphatase: dut (ECO111_4462).
4) dUMP => dTMP. dUMP + 5,10-Methylenetetrahydrofolate <=> Dihydrofolate + dTMP (R02101, EC 2.1.1.45). Catalysed by thymidylate synthase: thyA (ECO111_3555).
5) dTMP => dTDP. ATP + dTMP <=> ADP + dTDP (R02094, EC 2.7.4.9). Catalysed by dTMP kinase: tmk (ECO111_1375).
6) dTDP <=> dTTP. ATP + dTDP <=> ADP + dTTP (R02093, EC 2.7.4.6). Catalysed by nucleoside-diphosphate kinase: ndk.

Guanine ribonucleotide biosynthesis, IMP => GDP,GTP (module M00050, complete in this genome)
1) IMP => Xanthosine 5'-phosphate. IMP + NAD+ + H2O <=> Xanthosine 5'-phosphate + NADH + H+ (R01130, EC 1.1.1.205). Catalysed by IMP dehydrogenase: guaB (ECO111_3232).
2) Xanthosine 5'-phosphate => GMP. ATP + Xanthosine 5'-phosphate + Ammonia <=> AMP + Diphosphate + GMP (R01230, EC 6.3.5.2). Catalysed by GMP synthase (glutamine-hydrolysing): guaA (ECO111_3231). Alternatively: ATP + Xanthosine 5'-phosphate + L-Glutamine + H2O <=> AMP + Diphosphate + GMP + L-Glutamate (R01231, EC 6.3.5.2). Catalysed by GMP synthase (glutamine-hydrolysing): guaA.
3) GMP <=> GDP. ATP + GMP <=> ADP + GDP (R00332, EC 2.7.4.8). Catalysed by guanylate kinase: gmk (ECO111_4470).
4) GDP <=> GTP. ATP + GDP <=> ADP + GTP (R00330, EC 2.7.4.6). Catalysed by nucleoside-diphosphate kinase: ndk.

Pyrimidine ribonucleotide biosynthesis, UMP => UDP/UTP,CDP/CTP (module M00052, complete in this genome)
1) UMP <=> UDP. ATP + UMP <=> ADP + UDP (R00158, EC 2.7.4.22). Catalysed by uridylate kinase: pyrH (ECO111_0172).
2) UDP <=> UTP. ATP + UDP <=> ADP + UTP (R00156, EC 2.7.4.6). Catalysed by nucleoside-diphosphate kinase: ndk.
3) UTP => CTP. ATP + UTP + Ammonia <=> ADP + Orthophosphate + CTP (R00571, EC 6.3.4.2). Catalysed by CTP synthase: pyrG (ECO111_3504). Alternatively: ATP + UTP + L-Glutamine + H2O <=> ADP + Orthophosphate + CTP + L-Glutamate (R00573, EC 6.3.4.2). Catalysed by CTP synthase: pyrG.
4) CTP <=> CDP. ATP + CDP <=> ADP + CTP (R00570, EC 2.7.4.6). Catalysed by nucleoside-diphosphate kinase: ndk.

Adenine ribonucleotide degradation, AMP => Urate (module M00958, complete in this genome)
1) AMP => IMP. Reaction R00181. No gene is listed for this step.
2) IMP => Inosine. IMP + H2O <=> Inosine + Orthophosphate (R01126, EC 3.1.3.5, 3.1.3.-). Catalysed by 5'-nucleotidase: nagD (ECO111_0694); 5'/3'-nucleotidase: surE (ECO111_3468); 5'-nucleotidase / UDP-sugar diphosphatase: ushA (ECO111_0515); GMP/IMP 5'-nucleotidase: yrfG (ECO111_4208).
3) From the substrate of step 1: AMP => Adenosine. AMP + H2O <=> Adenosine + Orthophosphate (R00183, EC 3.1.3.5). Catalysed by 5'-nucleotidase: nagD; 5'/3'-nucleotidase: surE; 5'-nucleotidase / UDP-sugar diphosphatase: ushA.
4) Adenosine => Inosine. Adenosine + H2O <=> Inosine + Ammonia (R01560, EC 3.5.4.4). Catalysed by adenosine deaminase: add (ECO111_2092); purine-nucleoside/S-methyl-5'-thioadenosine phosphorylase / adenosine deaminase: yfiH (ECO111_3315).
5) Inosine <=> Hypoxanthine. Inosine + Orthophosphate <=> Hypoxanthine + alpha-D-Ribose 1-phosphate (R01863, EC 2.4.2.1). Catalysed by purine-nucleoside phosphorylase: xapA (ECO111_3136); purine-nucleoside phosphorylase: deoD (ECO111_5244); purine-nucleoside/S-methyl-5'-thioadenosine phosphorylase / adenosine deaminase: yfiH; purine/pyrimidine-nucleoside phosphorylase: yaiE (ECO111_0421).
6) Hypoxanthine => Xanthine. Hypoxanthine + NAD+ + H2O <=> Xanthine + NADH + H+ (R01768, EC 1.17.1.4). Catalysed by xanthine dehydrogenase molybdenum-binding subunit: xdhA (ECO111_3604); xanthine dehydrogenase FAD-binding subunit: xdhB (ECO111_3605); xanthine dehydrogenase iron-sulfur-binding subunit: xdhC (ECO111_3606).
7) Xanthine => Urate. Xanthine + NAD+ + H2O <=> Urate + NADH + H+ (R02103, EC 1.17.1.4). Catalysed by xanthine dehydrogenase molybdenum-binding subunit: xdhA; xanthine dehydrogenase FAD-binding subunit: xdhB; xanthine dehydrogenase iron-sulfur-binding subunit: xdhC.

Adenine ribonucleotide biosynthesis, IMP => ADP,ATP (module M00049, complete in this genome)
1) IMP => N6-(1,2-Dicarboxyethyl)-AMP. GTP + IMP + L-Aspartate <=> GDP + Orthophosphate + N6-(1,2-Dicarboxyethyl)-AMP (R01135, EC 6.3.4.4). Catalysed by adenylosuccinate synthase: purA (ECO111_5037).
2) N6-(1,2-Dicarboxyethyl)-AMP => AMP. N6-(1,2-Dicarboxyethyl)-AMP <=> Fumarate + AMP (R01083, EC 4.3.2.2). Catalysed by adenylosuccinate lyase: purB (ECO111_1479).
3) AMP <=> ADP. ATP + AMP <=> 2 ADP (R00127, EC 2.7.4.3). Catalysed by adenylate kinase: adk (ECO111_0509).
4) ADP <=> ATP. ATP + NDP <=> ADP + Nucleoside triphosphate (R00331, EC 2.7.4.6). Catalysed by nucleoside-diphosphate kinase: ndk.

Guanine ribonucleotide degradation, GMP => Urate (module M00959, complete in this genome)
1) GMP => Guanosine. GMP + H2O <=> Guanosine + Orthophosphate (R01227, EC 3.1.3.5, 3.1.3.-). Catalysed by 5'-nucleotidase: nagD; 5'/3'-nucleotidase: surE; 5'-nucleotidase / UDP-sugar diphosphatase: ushA; GMP/IMP 5'-nucleotidase: yrfG.
2) Guanosine <=> Guanine. Guanosine + Orthophosphate <=> Guanine + alpha-D-Ribose 1-phosphate (R02147, EC 2.4.2.1). Catalysed by purine-nucleoside phosphorylase: xapA; purine-nucleoside phosphorylase: deoD; purine-nucleoside/S-methyl-5'-thioadenosine phosphorylase / adenosine deaminase: yfiH; purine/pyrimidine-nucleoside phosphorylase: yaiE.
3) Guanine => Xanthine. Guanine + H2O <=> Xanthine + Ammonia (R01676, EC 3.5.4.3). Catalysed by guanine deaminase: guaD (ECO111_3621).
4) Xanthine => Urate. Reaction R02103 (xdhA, xdhB, xdhC), as in step 7 of module M00958.

Further reactions
AMP => Adenine. AMP + H2O <=> Adenine + D-Ribose 5-phosphate (R00182, EC 3.2.2.4). Catalysed by AMP nucleosidase: amn (ECO111_2630); pyrimidine/purine-5'-nucleotide nucleosidase: ygdH (ECO111_3520).
Adenine <=> AMP. AMP + Diphosphate <=> Adenine + 5-Phospho-alpha-D-ribose 1-diphosphate (R00190, EC 2.4.2.7). Catalysed by adenine phosphoribosyltransferase: apt (ECO111_0504).
Hypoxanthine => IMP. IMP + Diphosphate <=> Hypoxanthine + 5-Phospho-alpha-D-ribose 1-diphosphate (R01132, EC 2.4.2.8). Catalysed by hypoxanthine phosphoribosyltransferase: hpt (ECO111_0126).
GMP => IMP. IMP + Ammonia + NADP+ <=> GMP + NADPH + H+ (R01134, EC 1.7.1.7). Catalysed by GMP reductase: guaC (ECO111_0106).
dGTP => Deoxyguanosine. dGTP + H2O <=> Deoxyguanosine + Triphosphate (R01856, EC 3.1.5.1). Catalysed by dGTPase: dgt (ECO111_0162).
dGMP => Deoxyguanosine. dGMP + H2O <=> Deoxyguanosine + Orthophosphate (R01968, EC 3.1.3.5, 3.1.3.89). Catalysed by 5'-nucleotidase: nagD; 5'/3'-nucleotidase: surE; 5'-nucleotidase: ECO111_4879; 5'-deoxynucleotidase: yfbR (ECO111_3039); 5'-nucleotidase / UDP-sugar diphosphatase: ushA.
Deoxyguanosine <=> Guanine. Deoxyguanosine + Orthophosphate <=> Guanine + 2-Deoxy-D-ribose 1-phosphate (R01969, EC 2.4.2.1). Catalysed by purine-nucleoside phosphorylase: xapA; purine-nucleoside phosphorylase: deoD.
Guanine => GMP. GMP + Diphosphate <=> Guanine + 5-Phospho-alpha-D-ribose 1-diphosphate (R01229, EC 2.4.2.22, 2.4.2.8). Catalysed by hypoxanthine phosphoribosyltransferase: hpt; xanthine phosphoribosyltransferase: gpt (ECO111_0300).
dGMP <=> dGDP. ATP + dGMP <=> ADP + dGDP (R02090, EC 2.7.4.8). Catalysed by guanylate kinase: gmk.
CMP => Cytosine. CMP + H2O <=> Cytosine + D-Ribose 5-phosphate (R00510, EC 3.2.2.10). Catalysed by pyrimidine/purine-5'-nucleotide nucleosidase: ygdH.
Cytosine => Uracil. Cytosine + H2O <=> Uracil + Ammonia (R00974, EC 3.5.4.1). Catalysed by cytosine/creatinine deaminase: codA (ECO111_0374).
Uracil => UMP. UMP + Diphosphate <=> Uracil + 5-Phospho-alpha-D-ribose 1-diphosphate (R00966, EC 2.4.2.9). Catalysed by uracil phosphoribosyltransferase: upp (ECO111_3222).
UMP => Uridine. UMP + H2O <=> Uridine + Orthophosphate (R00963, EC 3.1.3.5, 3.1.3.-). Catalysed by 5'-nucleotidase: nagD; 5'/3'-nucleotidase: surE; pyrimidine 5'-nucleotidase: yjjG (ECO111_5233); 5'-nucleotidase / UDP-sugar diphosphatase: ushA.
Uridine => UMP. ATP + Uridine <=> ADP + UMP (R00964, EC 2.7.1.48). Catalysed by uridine kinase: udk (ECO111_2787).
UMP => Uracil. UMP + H2O <=> Uracil + D-Ribose 5-phosphate (R12955, EC 3.2.2.10). Catalysed by pyrimidine/purine-5'-nucleotide nucleosidase: ygdH.
Uridine => UMP. GTP + Uridine <=> GDP + UMP (R00968, EC 2.7.1.48). Catalysed by uridine kinase: udk.
Uridine => Uracil. Uridine + H2O <=> Uracil + D-Ribose (R01080, EC 3.2.2.8). Catalysed by pyrimidine-specific ribonucleoside hydrolase: rihA (ECO111_0681); ribosylpyrimidine nucleosidase: rihB (ECO111_2880); non-specific riboncleoside hydrolase: rihC (ECO111_0030).
Uridine <=> Uracil. Uridine + Orthophosphate <=> Uracil + alpha-D-Ribose 1-phosphate (R01876, EC 2.4.2.2, 2.4.2.3). Catalysed by uridine phosphorylase: udp (ECO111_4659); purine/pyrimidine-nucleoside phosphorylase: yaiE.
CMP => Cytidine. CMP + H2O <=> Cytidine + Orthophosphate (R00511, EC 3.1.3.5, 3.1.3.-). Catalysed by 5'-nucleotidase: nagD; 5'/3'-nucleotidase: surE; pyrimidine 5'-nucleotidase: yjjG; 5'-nucleotidase / UDP-sugar diphosphatase: ushA.
Cytidine => CMP. ATP + Cytidine <=> ADP + CMP (R00513, EC 2.7.1.48). Catalysed by uridine kinase: udk.
CMP <=> CDP. ATP + CMP <=> ADP + CDP (R00512, EC 2.7.4.25). Catalysed by CMP/dCMP kinase: cmk (ECO111_0978).
Cytidine => CMP. GTP + Cytidine <=> GDP + CMP (R00517, EC 2.7.1.48). Catalysed by uridine kinase: udk.
Cytidine => Uridine. Cytidine + H2O <=> Uridine + Ammonia (R01878, EC 3.5.4.5). Catalysed by cytidine deaminase: cdd (ECO111_2860).
Cytidine => Cytosine. Cytidine + H2O <=> Cytosine + D-Ribose (R02137, EC 3.2.2.8). Catalysed by pyrimidine-specific ribonucleoside hydrolase: rihA; ribosylpyrimidine nucleosidase: rihB; non-specific riboncleoside hydrolase: rihC.
Cytidine <=> Cytosine. Cytidine + Orthophosphate <=> Cytosine + alpha-D-Ribose 1-phosphate (R02296, EC 2.4.2.2). Catalysed by purine/pyrimidine-nucleoside phosphorylase: yaiE.
dCTP => dCMP. dCTP + H2O <=> dCMP + Diphosphate (R01668, EC 3.6.1.65). Catalysed by (d)CTP diphosphatase: nudG (ECO111_2270).
dUMP => dUDP. ATP + dUMP <=> ADP + dUDP (R02098, EC 2.7.4.9). Catalysed by dTMP kinase: tmk.
dUMP => Deoxyuridine. dUMP + H2O <=> Deoxyuridine + Orthophosphate (R02102, EC 3.1.3.5, 3.1.3.89, 3.1.3.-). Catalysed by 5'-nucleotidase: nagD; 5'/3'-nucleotidase: surE; 5'-nucleotidase: ECO111_4879; 5'-deoxynucleotidase: yfbR; pyrimidine 5'-nucleotidase: yjjG; 5'-nucleotidase / UDP-sugar diphosphatase: ushA.
Deoxyuridine => dUMP. ATP + Deoxyuridine <=> ADP + dUMP (R02099, EC 2.7.1.21). Catalysed by thymidine kinase: tdk (ECO111_1566).
dCMP => Deoxycytidine. dCMP + H2O <=> Deoxycytidine + Orthophosphate (R01664, EC 3.1.3.5, 3.1.3.89, 3.1.3.-). Catalysed by 5'-nucleotidase: nagD; 5'/3'-nucleotidase: surE; 5'-nucleotidase: ECO111_4879; 5'-deoxynucleotidase: yfbR; pyrimidine 5'-nucleotidase: yjjG; 5'-nucleotidase / UDP-sugar diphosphatase: ushA.
dCMP <=> dCDP. ATP + dCMP <=> ADP + dCDP (R01665, EC 2.7.4.25). Catalysed by CMP/dCMP kinase: cmk.
Deoxycytidine => Deoxyuridine. Deoxycytidine + H2O <=> Deoxyuridine + Ammonia (R02485, EC 3.5.4.5). Catalysed by cytidine deaminase: cdd.
dCTP => dUTP. dCTP + H2O <=> dUTP + Ammonia (R02325, EC 3.5.4.13). Catalysed by dCTP deaminase: dcd (ECO111_2786).
dTMP => Thymidine. dTMP + H2O <=> Thymidine + Orthophosphate (R01569, EC 3.1.3.5, 3.1.3.89, 3.1.3.-). Catalysed by 5'-nucleotidase: nagD; 5'/3'-nucleotidase: surE; 5'-nucleotidase: ECO111_4879; 5'-deoxynucleotidase: yfbR; pyrimidine 5'-nucleotidase: yjjG; 5'-nucleotidase / UDP-sugar diphosphatase: ushA.
Thymidine => dTMP. ATP + Thymidine <=> ADP + dTMP (R01567, EC 2.7.1.21). Catalysed by thymidine kinase: tdk.
dTMP => Thymine. dTMP + H2O <=> Thymine + 2-Deoxy-D-ribose 1-phosphate (R12956, EC 3.2.2.10). Catalysed by pyrimidine/purine-5'-nucleotide nucleosidase: ygdH.
Thymidine <=> Thymine. Thymidine + Orthophosphate <=> Thymine + 2-Deoxy-D-ribose 1-phosphate (R01570, EC 2.4.2.2). Catalysed by purine/pyrimidine-nucleoside phosphorylase: yaiE.
dTTP => dTMP. dTTP + H2O <=> dTMP + Diphosphate (R11323, EC 3.6.1.9, 3.6.1.-). Catalysed by nucleoside triphosphate diphosphatase: mazG (ECO111_3505); nucleoside triphosphate pyrophosphatase: yhdE (ECO111_4067).
Inosine <=> IMP. ATP + Inosine <=> ADP + IMP (R01131, EC 2.7.1.73). Catalysed by inosine kinase: gsk (ECO111_0512).
Adenosine <=> Adenine. Adenosine + Orthophosphate <=> Adenine + alpha-D-Ribose 1-phosphate (R01561, EC 2.4.2.1). Catalysed by purine-nucleoside phosphorylase: xapA; purine-nucleoside phosphorylase: deoD; purine-nucleoside/S-methyl-5'-thioadenosine phosphorylase / adenosine deaminase: yfiH; purine/pyrimidine-nucleoside phosphorylase: yaiE.
Xanthine => Xanthosine 5'-phosphate. Xanthosine 5'-phosphate + Diphosphate <=> Xanthine + 5-Phospho-alpha-D-ribose 1-diphosphate (R02142, EC 2.4.2.22, 2.4.2.8). Catalysed by hypoxanthine phosphoribosyltransferase: hpt; xanthine phosphoribosyltransferase: gpt.
Xanthosine 5'-phosphate => Xanthosine. Xanthosine 5'-phosphate + H2O <=> Xanthosine + Orthophosphate (R02719, EC 3.1.3.5). Catalysed by 5'-nucleotidase: nagD; 5'/3'-nucleotidase: surE; 5'-nucleotidase / UDP-sugar diphosphatase: ushA.
Xanthosine <=> Xanthine. Xanthosine + Orthophosphate <=> Xanthine + alpha-D-Ribose 1-phosphate (R02297, EC 2.4.2.1). Catalysed by purine-nucleoside phosphorylase: xapA; purine-nucleoside phosphorylase: deoD; purine/pyrimidine-nucleoside phosphorylase: yaiE.
ATP => AMP. ATP + H2O <=> AMP + Diphosphate (R00087, EC 3.6.1.9). Catalysed by nucleoside triphosphate diphosphatase: mazG.
ATP => dATP. ATP + Formate <=> dATP + CO2 + H2O (R11634, EC 1.1.98.6). Catalysed by ribonucleoside-triphosphate reductase (formate): nrdD (ECO111_5123).
GTP => GMP. GTP + H2O <=> GMP + Diphosphate (R00426, EC 3.6.1.9). Catalysed by nucleoside triphosphate diphosphatase: mazG.
GTP => dGTP. GTP + Formate <=> dGTP + CO2 + H2O (R11633, EC 1.1.98.6). Catalysed by ribonucleoside-triphosphate reductase (formate): nrdD.
UTP => UMP. UTP + H2O <=> UMP + Diphosphate (R00662, EC 3.6.1.9, 3.6.1.-). Catalysed by nucleoside triphosphate diphosphatase: mazG; nucleoside triphosphate pyrophosphatase: yhdE; UTP pyrophosphatase: ygjP (ECO111_3907).
UTP => dUTP. UTP + Formate <=> dUTP + CO2 + H2O (R11635, EC 1.1.98.6). Catalysed by ribonucleoside-triphosphate reductase (formate): nrdD.
CTP => CMP. CTP + H2O <=> CMP + Diphosphate (R00515, EC 3.6.1.65, 3.6.1.9, 3.6.1.-). Catalysed by nucleoside triphosphate diphosphatase: mazG; nucleoside triphosphate pyrophosphatase: yhdE; (d)CTP diphosphatase: nudG.
CTP => dCTP. CTP + Formate <=> dCTP + CO2 + H2O (R11636, EC 1.1.98.6). Catalysed by ribonucleoside-triphosphate reductase (formate): nrdD.
Guanosine <=> GMP. ATP + Guanosine <=> ADP + GMP (R01228, EC 2.7.1.73). Catalysed by inosine kinase: gsk.
XTP => Xanthosine 5'-phosphate. XTP + H2O <=> Xanthosine 5'-phosphate + Diphosphate (R02720, EC 3.6.1.66). Catalysed by XTP/dITP diphosphohydrolase: yggV (ECO111_3702).
dIDP <=> dITP. ATP + dIDP <=> ADP + dITP (R03530, EC 2.7.4.6). Catalysed by nucleoside-diphosphate kinase: ndk.
dITP => 2'-Deoxyinosine 5'-phosphate. dITP + H2O <=> 2'-Deoxyinosine 5'-phosphate + Diphosphate (R03531, EC 3.6.1.66). Catalysed by XTP/dITP diphosphohydrolase: yggV.
2'-Deoxyinosine 5'-phosphate => Deoxyinosine. 2'-Deoxyinosine 5'-phosphate + H2O <=> Deoxyinosine + Orthophosphate (R12958, EC 3.1.3.5, 3.1.3.89). Catalysed by 5'-nucleotidase: nagD; 5'/3'-nucleotidase: surE; 5'-nucleotidase: ECO111_4879; 5'-deoxynucleotidase: yfbR; 5'-nucleotidase / UDP-sugar diphosphatase: ushA.
Deoxyinosine <=> Hypoxanthine. Deoxyinosine + Orthophosphate <=> Hypoxanthine + 2-Deoxy-D-ribose 1-phosphate (R02748, EC 2.4.2.1). Catalysed by purine-nucleoside phosphorylase: xapA; purine-nucleoside phosphorylase: deoD.
XTP => XDP. XTP + H2O <=> XDP + Orthophosphate (R12589, EC 3.6.1.73). Catalysed by inosine/xanthosine triphosphatase: yjjX (ECO111_5255).
ITP => IDP. ITP + H2O <=> IDP + Orthophosphate (R00719, EC 3.6.1.73). Catalysed by inosine/xanthosine triphosphatase: yjjX.
IDP <=> ITP. ATP + IDP <=> ADP + ITP (R00722, EC 2.7.4.6). Catalysed by nucleoside-diphosphate kinase: ndk.
dAMP <=> dADP. ATP + dAMP <=> ADP + dADP (R01547, EC 2.7.4.3). Catalysed by adenylate kinase: adk.
dAMP => Deoxyadenosine. dAMP + H2O <=> Deoxyadenosine + Orthophosphate (R02088, EC 3.1.3.5, 3.1.3.89). Catalysed by 5'-nucleotidase: nagD; 5'/3'-nucleotidase: surE; 5'-nucleotidase: ECO111_4879; 5'-deoxynucleotidase: yfbR; 5'-nucleotidase / UDP-sugar diphosphatase: ushA.
Deoxyadenosine => Deoxyinosine. Deoxyadenosine + H2O <=> Deoxyinosine + Ammonia (R02556, EC 3.5.4.4). Catalysed by adenosine deaminase: add.
Deoxyadenosine <=> Adenine. Deoxyadenosine + Orthophosphate <=> Adenine + 2-Deoxy-D-ribose 1-phosphate (R02557, EC 2.4.2.1). Catalysed by purine-nucleoside phosphorylase: xapA; purine-nucleoside phosphorylase: deoD.

Modules complete in this genome
Adenine ribonucleotide biosynthesis, IMP => ADP,ATP (M00049)
Guanine ribonucleotide biosynthesis, IMP => GDP,GTP (M00050)
Pyrimidine ribonucleotide biosynthesis, UMP => UDP/UTP,CDP/CTP (M00052)
Deoxyribonucleotide biosynthesis, ADP/GDP/CDP/UDP => dATP/dGTP/dCTP/dUTP (M00053)
Pyrimidine deoxyribonucleotide biosynthesis, UDP => dTTP (M00938)
Guanine ribonucleotide degradation, GMP => Urate (M00959)
Adenine ribonucleotide degradation, AMP => Urate (M00958)
